One subsystem of 1324352.13 (emmamglass/ProbioticsAndWomensHealth), a genome-scale metabolic model of Chryseobacterium gallinarum: 6 reactions and 15 genes.
The model file names no subsystems; reactions are grouped by the subsystem or pathway that their identifiers have in BiGG, VMH, KEGG or MetaCyc, so a group may be only a fragment of its pathway.
The model names genes by KEGG entries, such as cgn:OK18_18085. These are probably homologs, not this organism's own genes.

reaction | equation | compartment | EC | gene rule | PMID
3-hydroxypimeloyl-CoA:NAD+ oxidoreductase | 3-Hydroxypimelyl-CoA + NAD <=> 3-Ketopimelyl-CoA + NADH + H+ | cytosol | 1.1.1.259 | cgn:OK18_18085 | -
dicarboxylate 3oxoacyl-coa thiolase (c7:0) | CoA + 3-Ketopimelyl-CoA <=> Glutaryl-CoA + Acetyl-CoA | cytosol | 2.3.1.- | cgn:OK18_18095 or cgn:OK18_10940 | -
4-Carboxymuconolactone carboxy-lyase | 4-Carboxymuconolactone + H+ => CO2 + 3-oxoadipate-enol-lactone | cytosol | 4.1.1.44 | amq:AMETH_1373 or puv:PUV_17820 | -
4-Carboxymethylbut-3-en-4-olide enol-lactonohydrolase | 3-oxoadipate-enol-lactone + H2O <=> 3-Oxoadipate + H+ | cytosol | 3.1.1.24 | ccro:CMC5_014800 or nsh:GXM_06514 or gah:GAH_00654 or mfi:DSM1535_1881 or salu:DC74_189 or tbh:Tbon_04610 or mbah:HYN46_01870 | -
(S)-3-Hydroxybutanoyl-CoA:NADP+ oxidoreductase | NADPH + H+ + Acetoacetyl-CoA <=> NADP + (S)-3-Hydroxybutyryl-CoA | cytosol | 1.1.1.157 | cgn:OK18_20190 or cgn:OK18_10920 | -
2-Hydroxy-4-oxobutane-1,2,4-tricarboxylate 2,3-hydro-lyase | 4-Carboxy-4-hydroxy-2-oxoadipate <=> 4-Oxalomesaconate + H2O | cytosol | 4.2.1.83 | beo:BEH_09085 | -

Genes: ccro:CMC5_014800, nsh:GXM_06514, gah:GAH_00654, mfi:DSM1535_1881, salu:DC74_189, tbh:Tbon_04610, mbah:HYN46_01870, cgn:OK18_18085, cgn:OK18_18095, cgn:OK18_10940, amq:AMETH_1373, puv:PUV_17820, cgn:OK18_20190, cgn:OK18_10920, beo:BEH_09085

Subsystem: Benzoate degradation